2-Oxocarboxylic acid metabolism - Helicobacter ailurogastricus
KEGG pathway hail01210
Organism: Helicobacter ailurogastricus (Prokaryotes > Bacteria > Campylobacterota > Helicobacter)
Derived from the reference map by orthology, which does not show that the pathway is active here.
Class: Pathway map

[Citrate cycle, first carbon oxidation, oxaloacetate => 2-oxoglutarate (module M00010, complete in this genome)]
Step 1: Oxaloacetate + Acetyl-CoA => Citrate. Citrate + CoA <=> Acetyl-CoA + H2O + Oxaloacetate (R00351, EC 2.3.3.1). Catalysed by citrate synthase: gltA (ASB7_02840).
Step 2: Citrate => Isocitrate. Citrate <=> cis-Aconitate + H2O (R01325, EC 4.2.1.3). Catalysed by aconitate hydratase 2 / 2-methylisocitrate dehydratase: acnB (ASB7_04760). Then: Isocitrate <=> cis-Aconitate + H2O (R01900, EC 4.2.1.3). Catalysed by aconitate hydratase 2 / 2-methylisocitrate dehydratase: acnB. Alternatively: Citrate <=> Isocitrate (R01324, EC 4.2.1.3). Catalysed by aconitate hydratase 2 / 2-methylisocitrate dehydratase: acnB.
Step 3: Isocitrate => 2-Oxoglutarate. Isocitrate + NADP+ <=> Oxalosuccinate + NADPH + H+ (R01899, EC 1.1.1.42). Catalysed by isocitrate dehydrogenase: icd (ASB7_02850). Then: Oxalosuccinate <=> 2-Oxoglutarate + CO2 (R00268, EC 1.1.1.42). Catalysed by isocitrate dehydrogenase: icd. Alternatively: Isocitrate + NADP+ <=> 2-Oxoglutarate + CO2 + NADPH + H+ (R00267, EC 1.1.1.42). Catalysed by isocitrate dehydrogenase: icd.

[Valine/isoleucine biosynthesis, pyruvate => valine / 2-oxobutanoate => isoleucine (module M00019, partly present)]
Step 1: Pyruvate => (S)-2-Acetolactate. Reaction R00226. No gene is listed for this step.
Step 2: (S)-2-Acetolactate <=> 3-Hydroxy-3-methyl-2-oxobutanoic acid (R05071, EC 1.1.1.86). Catalysed by ketol-acid reductoisomerase: ilvC (ASB7_02330).
Step 3: 3-Hydroxy-3-methyl-2-oxobutanoic acid => (R)-2,3-Dihydroxy-3-methylbutanoate. (R)-2,3-Dihydroxy-3-methylbutanoate + NADP+ <=> 3-Hydroxy-3-methyl-2-oxobutanoic acid + NADPH + H+ (R04440, EC 1.1.1.86). Catalysed by ketol-acid reductoisomerase: ilvC.
* Alternative to steps 2-3: (S)-2-Acetolactate => (R)-2,3-Dihydroxy-3-methylbutanoate. (R)-2,3-Dihydroxy-3-methylbutanoate + NADP+ <=> (S)-2-Acetolactate + NADPH + H+ (R04439, EC 1.1.1.86). Catalysed by ketol-acid reductoisomerase: ilvC.
Step 4: (R)-2,3-Dihydroxy-3-methylbutanoate => 3-Methyl-2-oxobutanoic acid. Reaction R04441. No gene is listed for this step.
Step 5: 3-Methyl-2-oxobutanoic acid <=> L-Valine. L-Valine + 2-Oxoglutarate <=> 3-Methyl-2-oxobutanoic acid + L-Glutamate (R01214, EC 2.6.1.42). Catalysed by branched-chain amino acid aminotransferase: ilvE (ASB7_03180).
Step 6: New starting compound: 2-Oxobutanoate => (S)-2-Aceto-2-hydroxybutanoate. Reaction R08648. No gene is listed for this step.
Step 7: (S)-2-Aceto-2-hydroxybutanoate <=> (R)-3-Hydroxy-3-methyl-2-oxopentanoate (R05069, EC 1.1.1.86). Catalysed by ketol-acid reductoisomerase: ilvC.
Step 8: (R)-3-Hydroxy-3-methyl-2-oxopentanoate => (R)-2,3-Dihydroxy-3-methylpentanoate. (R)-2,3-Dihydroxy-3-methylpentanoate + NADP+ <=> (R)-3-Hydroxy-3-methyl-2-oxopentanoate + NADPH + H+ (R05068, EC 1.1.1.86). Catalysed by ketol-acid reductoisomerase: ilvC.
Step 9: (R)-2,3-Dihydroxy-3-methylpentanoate => (S)-3-Methyl-2-oxopentanoic acid. Reaction R05070. No gene is listed for this step.
Step 10: (S)-3-Methyl-2-oxopentanoic acid <=> L-Isoleucine. L-Isoleucine + 2-Oxoglutarate <=> (S)-3-Methyl-2-oxopentanoic acid + L-Glutamate (R02199, EC 2.6.1.42). Catalysed by branched-chain amino acid aminotransferase: ilvE.

[Further reactions]
* L-Aspartate => 4-Phospho-L-aspartate. ATP + L-Aspartate <=> ADP + 4-Phospho-L-aspartate (R00480, EC 2.7.2.4). Catalysed by aspartate kinase: lysC (ASB7_02970).
* 4-Phospho-L-aspartate => L-Aspartate 4-semialdehyde. L-Aspartate 4-semialdehyde + Orthophosphate + NADP+ <=> 4-Phospho-L-aspartate + NADPH + H+ (R02291, EC 1.2.1.11). Catalysed by aspartate-semialdehyde dehydrogenase: asd (ASB7_06600).
* Links 2-Oxoglutarate + L-Phenylalanine and L-Glutamate + Phenylpyruvate. L-Phenylalanine + 2-Oxoglutarate <=> Phenylpyruvate + L-Glutamate (R00694, EC 2.6.1.1). Catalysed by aspartate aminotransferase: ASB7_01860.
* Links 2-Oxoglutarate + L-Tyrosine and L-Glutamate + 3-(4-Hydroxyphenyl)pyruvate. L-Tyrosine + 2-Oxoglutarate <=> 3-(4-Hydroxyphenyl)pyruvate + L-Glutamate (R00734, EC 2.6.1.1). Catalysed by aspartate aminotransferase: ASB7_01860.
* 2-Oxoglutarate => Succinyl-CoA. 2 Reduced ferredoxin + Succinyl-CoA + CO2 + 2 H+ <=> 2 Oxidized ferredoxin + 2-Oxoglutarate + CoA (R01197, EC 1.2.7.11, 1.2.7.3). Catalysed by 2-oxoglutarate/2-oxoacid ferredoxin oxidoreductase subunit alpha: oorA (ASB7_04070); 2-oxoglutarate/2-oxoacid ferredoxin oxidoreductase subunit beta: oorB (ASB7_04080); 2-oxoglutarate ferredoxin oxidoreductase subunit delta: oorD (ASB7_04060); 2-oxoglutarate ferredoxin oxidoreductase subunit gamma: oorC (ASB7_04090).
* Pyruvate => Acetyl-CoA. 2 Reduced ferredoxin + Acetyl-CoA + CO2 + 2 H+ <=> 2 Oxidized ferredoxin + Pyruvate + CoA (R01196, EC 1.2.7.1, 1.2.7.11). Catalysed by pyruvate ferredoxin oxidoreductase alpha subunit: porA (ASB7_01070); pyruvate ferredoxin oxidoreductase beta subunit: ASB7_01050, ASB7_01060; pyruvate ferredoxin oxidoreductase delta subunit: porD (ASB7_01080); pyruvate ferredoxin oxidoreductase gamma subunit: ASB7_01090; 2-oxoglutarate/2-oxoacid ferredoxin oxidoreductase subunit alpha: oorA; 2-oxoglutarate/2-oxoacid ferredoxin oxidoreductase subunit beta: oorB.
* Pyruvate => Acetyl-CoA. Pyruvate + CoA + Oxidized flavodoxin <=> Acetyl-CoA + CO2 + Reduced flavodoxin (R10866, EC 1.2.8.1). Catalysed by pyruvate synthase (flavodoxin) subunit C: ASB7_01090; pyruvate synthase (flavodoxin) subunit D: porD.
* 2-Oxobutanoate => Propanoyl-CoA. 2 Oxidized ferredoxin + 2-Oxobutanoate + CoA <=> 2 Reduced ferredoxin + Propanoyl-CoA + CO2 + 2 H+ (R01199, EC 1.2.7.1). Catalysed by pyruvate ferredoxin oxidoreductase alpha subunit: porA; pyruvate ferredoxin oxidoreductase beta subunit: ASB7_01050, ASB7_01060; pyruvate ferredoxin oxidoreductase delta subunit: porD; pyruvate ferredoxin oxidoreductase gamma subunit: ASB7_01090.
* 2-Oxobutanoate <=> (S)-2-Aminobutanoate. (S)-2-Aminobutanoate + 2-Oxoglutarate <=> 2-Oxobutanoate + L-Glutamate (R10991, EC 2.6.1.42). Catalysed by branched-chain amino acid aminotransferase: ilvE.
* Oxaloacetate <=> L-Aspartate. L-Aspartate + 2-Oxoglutarate <=> Oxaloacetate + L-Glutamate (R00355, EC 2.6.1.1). Catalysed by aspartate aminotransferase: ASB7_01860.
* 4-Methyl-2-oxopentanoate <=> L-Leucine. L-Leucine + 2-Oxoglutarate <=> 4-Methyl-2-oxopentanoate + L-Glutamate (R01090, EC 2.6.1.42). Catalysed by branched-chain amino acid aminotransferase: ilvE.
* Links 2-Oxo-5-methylthiopentanoic acid and Homomethionine. 2-Oxo-5-methylthiopentanoic acid + L-Amino acid <=> Homomethionine + 2-Oxo acid (R08622, EC 2.6.1.-). Catalysed by branched-chain amino acid aminotransferase: ilvE.
* Links 2-Oxo-6-methylthiohexanoic acid and Dihomomethionine. 2-Oxo-6-methylthiohexanoic acid + L-Amino acid <=> Dihomomethionine + 2-Oxo acid (R08626, EC 2.6.1.-). Catalysed by branched-chain amino acid aminotransferase: ilvE.

[Modules complete in this genome]
* Citrate cycle, first carbon oxidation, oxaloacetate => 2-oxoglutarate (M00010)
* Pyruvate oxidation, pyruvate => acetyl-CoA (M00307)
